A KEGG organism pathway
Organism: Metamycoplasma subdolum (Prokaryotes > Bacteria > Mycoplasmatota > Metamycoplasma)
The steps and any description are KEGG's general ones. This genome's genes are matched to them by orthology.
Only part of this genome's gene assignments is listed here.

Reactions:
* 1-Hydroxymethylnaphthalene => 1-Naphthaldehyde. 1-Hydroxymethylnaphthalene + NAD+ <=> 1-Naphthaldehyde + NADH + H+ (R06917, EC 1.1.1.1). Catalysed by alcohol dehydrogenase, propanol-preferring: adhP (R9C05_00980).
* (2-Naphthyl)methanol => 2-Naphthaldehyde. (2-Naphthyl)methanol + NAD+ <=> 2-Naphthaldehyde + NADH + H+ (R06927, EC 1.1.1.1). Catalysed by alcohol dehydrogenase, propanol-preferring: adhP.

This pathway is Degradation of aromatic compounds - Metamycoplasma subdolum.
KEGG pathway msud01220
Class: Pathway map

Microorganisms are known to be capable of degrading diverse chemical substances including man-made chemicals in the environment that are mostly aromatic compounds. This diagram illustrates combination patterns of reaction modules for biodegradation of aromatic compounds, consisting of three main types of ring dihydroxylation modules, followed by meta- or ortho-cleavage modules, together with an optional preprocessing module for converting methyl group to carboxyl group on the aromatic ring.
